# De Novo Triacylglycerol Biosynthesis TG(18:1(11Z)/20:1(11Z)/20:2(11Z,14Z)) (SMP0074991, PW076007)

Organism: Bos taurus
Category: Metabolite Pathway / Metabolic
Propagated by homology from SMP0033065

## Description
A triglyceride (TG, triacylglycerol, TAG, or triacylglyceride) is an ester derived from glycerol and three fatty acids. Triglycerides are the main constituents of body fat in humans and other animals, as well as vegetable fat. They are also present in the blood to enable the bidirectional transference of adipose fat and blood glucose from the liver, and are a major component of human skin oils (Wikipedia). De novo biosynthesis of triglycerides is also known as the phosphatidic acid pathway, and it is mainly associated with the liver and adipose tissue. All membrane-localized enzymes are coloured dark green in the image. First, dihydroxyacetone phosphate (or glycerone phosphate) from glycolysis is used by the cytosolic enzyme glycerol-3-phosphate dehydrogenase [NAD(+)] to synthesize sn-glycerol 3-phosphate. Second, the mitochondrial outer membrane enzyme glycerol-3-phosphate acyltransferase esterifies an acyl-group to the sn-1 position of sn-glycerol 3-phosphate to form 1-acyl-sn-glycerol 3-phosphate (lysophosphatidic acid or LPA). The next three steps are localized to the endoplasmic reticulum membrane. The enzyme 1-acyl-sn-glycerol-3-phosphate acyltransferase converts LPA into phosphatidic acid (1,2-diacyl-sn-glycerol 3-phosphate) by esterifying an acyl-group to the sn-2 position of the glycerol backbone. Next, magnesium-dependent phosphatidate phosphatase catalyzes the conversion of phosphatidic acid into diacylglycerol. Last, the enzyme diacylglycerol O-acyltransferase synthesizes triacylglycerol from diacylglycerol and a fatty acyl-CoA.

## Reactions and transport
1. NADH + Dihydroxyacetone phosphate + Hydrogen Ion => NAD + Glycerol 3-phosphate; catalysed by Glycerol-3-phosphate dehydrogenase [NAD(+)], cytoplasmic (GPD1)
2. Glycerol 3-phosphate + cis-Vaccenoyl-CoA => Coenzyme A + LPA(18:1(11Z)/0:0); catalysed by Dihydroxyacetone phosphate acyltransferase (GNPAT)
3. Transport: LPA(18:1(11Z)/0:0) [Mitochondrial Outer Membrane] => LPA(18:1(11Z)/0:0) [Endoplasmic Reticulum Membrane]
4. Gondoyl-CoA + LPA(18:1(11Z)/0:0) => Coenzyme A + PA(18:1(11Z)/20:1(11Z)); catalysed by 1-acyl-sn-glycerol-3-phosphate acyltransferase alpha (AGPAT1)
5. Water + PA(18:1(11Z)/20:1(11Z)) => DG(18:1(11Z)/20:1(11Z)/0:0) + Phosphate; catalysed by Lipin 1 (LPIN1)
6. DG(18:1(11Z)/20:1(11Z)/0:0) + Eicosadienoyl-CoA => Coenzyme A + TG(18:1(11Z)/20:1(11Z)/20:2(11Z,14Z)); catalysed by Diacylglycerol O-acyltransferase 1 (DGAT1)

## Linked pathways
Glycolysis via Dihydroxyacetone phosphate

## Proteins
Glycerol-3-phosphate dehydrogenase [NAD(+)], cytoplasmic (GPD1, Q5EA88); Dihydroxyacetone phosphate acyltransferase (GNPAT, A4IF87); Lipin 1 (LPIN1, E1BPE8); Diacylglycerol O-acyltransferase 1 (DGAT1, Q8MK44); 1-acyl-sn-glycerol-3-phosphate acyltransferase alpha (AGPAT1, Q95JH2)

## Metabolites
Coenzyme A; DG(18:1(11Z)/20:1(11Z)/0:0); Dihydroxyacetone phosphate; Eicosadienoyl-CoA; Glycerol 3-phosphate; Gondoyl-CoA; Hydrogen Ion; LPA(18:1(11Z)/0:0); NAD; NADH; PA(18:1(11Z)/20:1(11Z)); Phosphate; TG(18:1(11Z)/20:1(11Z)/20:2(11Z,14Z)); Water; cis-Vaccenoyl-CoA

## References
PMID 8944226, PMID 16305752, PMID 11860120, PMID 19393038, PMID 11827942, PMID 12077321